One subsystem of AGORA2 Streptococcus agalactiae LMG 15092, a genome-scale metabolic model of Streptococcus agalactiae LMG 15092, version 2.01: 7 reactions and 1 gene.

- Fe2+ + Protoporphyrin → 2 H+ + Protoheme in the cytosol. Ferrochelatase, Cytosol, no gene assigned.
- L-Glutamate 1-semialdehyde ⇌ 5-Amino-4-oxopentanoate in the cytosol. glutamate-1-semialdehyde aminotransferase (EC 5.4.3.8), no gene assigned.
- 2 5-Amino-4-oxopentanoate → 2 H2O + H+ + Porphobilinogen in the cytosol. Porphobilinogen Synthase (EC 4.2.1.24), no gene assigned.
- H2O + 4 Porphobilinogen → Hydroxymethylbilane + 4 Ammonium in the cytosol. Hydroxymethylbilane Synthase (EC 2.5.1.61, 4.3.1.8), no gene assigned.
- Hydroxymethylbilane → H2O + Uroporphyrinogen III in the cytosol. Uroporphyrinogen-Iii Synthase (EC 4.2.1.75), no gene assigned.
- 4 H+ + Uroporphyrinogen III → 4 CO2 + Coproporphyrinogen III in the cytosol. Uroporphyrinogen Decarboxylase (Uroporphyrinogen Iii) (EC 4.1.1.37), no gene assigned.
- Coproporphyrinogen III + 2 H+ + O2 → 2 CO2 + 2 H2O + Protoporphyrinogen IX in the cytosol. Coproporphyrinogen Oxidase (O2 Required) (EC 1.3.3.3), encoded by SAG0088_RS112990.

Subsystem: Heme synthesis